157 (SBRG/bigg_models): Alternate Carbon source
Organism: an organism or community that the file does not name
3 reactions and 5 genes.

1. D Galactosamine transport via PEPPyr  periplasm
   D Galactosamine [periplasm] + Phosphoenolpyruvate [cytosol] -> D Galactosamine 6 phosphate [cytosol] + Pyruvate [cytosol]
   Genes: NRG857_15575 and NRG857_15595 and NRG857_15600 and NRG857_15605

2. N Acetyl D Galactosamine 6 phosphate isomerase, EC 3.5.99, 5.3.1.-
   H2O + D Galactosamine 6 phosphate -> D Tagatose 6 phosphate + Ammonium  (cytosol)
   Genes: NRG857_15610

3. D Galactosamine 6 phosphate isomerase
   N Acetyl D galactosamine 6 phosphate + H2O -> D Galactosamine 6 phosphate + Ammonium  (cytosol)
   Genes: NRG857_15610